Transport, Inner Membrane in an organism or community that the file does not name
Subsystem of CL_bin_2_pep (JianfengLiu1/Biohydrogen_GEMs_iMeta), a genome-scale metabolic model of an organism or community that the file does not name. It holds 30 reactions and 18 genes.
The model file names no subsystems; reactions are grouped by the subsystem or pathway that their identifiers have in BiGG, VMH, KEGG or MetaCyc, so a group may be only a fragment of its pathway.

- D-Alanyl-D-alanine [periplasm] + ATP [cytosol] + H2O [cytosol] => ADP [cytosol] + D-Alanyl-D-alanine [cytosol] + H+ [cytosol] + Phosphate [cytosol]. D-alanyl-D-alanine (DalaDala) transport via ABC system (periplasm), encoded by CL_bin_2_GM000766.
- Cadmium [cytosol] + H+ [periplasm] + Potassium [periplasm] => Cadmium [periplasm] + H+ [cytosol] + Potassium [cytosol]. Cadmium (Cd+2) transport out via proton antiport (periplasm), encoded by CL_bin_2_GM000353 and CL_bin_2_GM001259.
- CO2 [periplasm] <=> CO2 [cytosol]. CO2 transporter via diffusion (periplasm), spontaneous (no gene).
- Co2+ [cytosol] + H+ [periplasm] + Potassium [periplasm] => Co2+ [periplasm] + H+ [cytosol] + Potassium [cytosol]. Cobalt transport out via proton antiporter (periplasm), encoded by CL_bin_2_GM000353 and CL_bin_2_GM001259.
- ATP [cytosol] + Copper [periplasm] + H2O [cytosol] => ADP [cytosol] + Copper [cytosol] + H+ [cytosol] + Phosphate [cytosol]. Copper transport via ABC system (periplasm) (EC 3.6.3.4), no gene assigned.
- Carbon monoxide [periplasm] <=> Carbon monoxide [cytosol]. Co transport via diffusion (periplasm to cytosol), spontaneous (no gene).
- D-Alanine [periplasm] + ATP [cytosol] + H2O [cytosol] => ADP [cytosol] + D-Alanine [cytosol] + H+ [cytosol] + Phosphate [cytosol]. D-alanine transport via ABC peptide transporter, encoded by CL_bin_2_GM000292 and CL_bin_2_GM000340.
- H+ [periplasm] + D-Lactate [periplasm] => H+ [cytosol] + D-Lactate [cytosol]. D-lactate transport via proton symport (periplasm), encoded by CL_bin_2_GM000295.
- Iron (Fe3+) [periplasm] + GTP [cytosol] + H2O [cytosol] => Iron (Fe3+) [cytosol] + GDP [cytosol] + H+ [cytosol] + Phosphate [cytosol]. Iron (III) transport via ABC system (GTP) (periplasm), encoded by CL_bin_2_GM001195.
- L-Glutamate [periplasm] + H+ [periplasm] => L-Glutamate [cytosol] + H+ [cytosol]. L-glutamate transport via proton symport, reversible (periplasm), encoded by CL_bin_2_GM000372.
- L-Glutamate [periplasm] + Sodium [periplasm] => L-Glutamate [cytosol] + Sodium [cytosol]. Na+/glutamate symport (periplasm), encoded by CL_bin_2_GM000372.
- Glycolate [periplasm] + H+ [periplasm] => Glycolate [cytosol] + H+ [cytosol]. Glycolate transport via proton symport, reversible (periplasm), encoded by CL_bin_2_GM000295.
- Guanine [periplasm] <=> Guanine [cytosol]. Guanine transport via diffusion (periplasm), no gene assigned.
- H2O [periplasm] <=> H2O [cytosol]. H2O transport via diffusion (periplasm), spontaneous (no gene).
- Mercury charged 2 [periplasm] => Mercury charged 2 [cytosol]. Mercury  Hg2  transport via diffusion  periplasm to cytoplasm, no gene assigned.
- ATP [cytosol] + H2O [cytosol] + L-Leucine [periplasm] => ADP [cytosol] + H+ [cytosol] + L-Leucine [cytosol] + Phosphate [cytosol]. L-leucine transport via ABC system (periplasm), encoded by CL_bin_2_GM000053 or CL_bin_2_GM000292 or (CL_bin_2_GM000292 and CL_bin_2_GM000340) or (CL_bin_2_GM000292 and CL_bin_2_GM000341) or (CL_bin_2_GM000292 and CL_bin_2_GM000340 and CL_bin_2_GM000341) or (CL_bin_2_GM000292 and CL_bin_2_GM001651 and CL_bin_2_GM001652 and CL_bin_2_GM001653 and CL_bin_2_GM001654).
- H+ [periplasm] + L-Lactate [periplasm] => H+ [cytosol] + L-Lactate [cytosol]. L-lactate reversible transport via proton symport (periplasm), encoded by CL_bin_2_GM000295.
- H+ [periplasm] + Potassium [periplasm] + Nickel [cytosol] => H+ [cytosol] + Potassium [cytosol] + Nickel [periplasm]. Nickel transport out via antiport (periplasm), encoded by CL_bin_2_GM000353 and CL_bin_2_GM001259.
- Formate [cytosol] + Oxalate [periplasm] <=> Formate [periplasm] + Oxalate [cytosol]. Oxalate:Formate antiporter (periplasm), encoded by CL_bin_2_GM000518.
- ATP [cytosol] + H2O [cytosol] + Putrescine [periplasm] => ADP [cytosol] + H+ [cytosol] + Phosphate [cytosol] + Putrescine [cytosol]. Putrescine transport via ABC system (periplasm) (EC 3.6.3.31), encoded by CL_bin_2_GM001648.
- ATP [cytosol] + H2O [cytosol] + Spermidine [periplasm] => ADP [cytosol] + H+ [cytosol] + Phosphate [cytosol] + Spermidine [cytosol]. Spermidine transport via ABC system (periplasm) (EC 3.6.3.31), encoded by CL_bin_2_GM001648.
- ATP [cytosol] + H2O [cytosol] + L-Threonine [periplasm] => ADP [cytosol] + H+ [cytosol] + Phosphate [cytosol] + L-Threonine [cytosol]. L-threonine transport via ABC system (periplasm), encoded by CL_bin_2_GM000292 or (CL_bin_2_GM000292 and CL_bin_2_GM000340) or (CL_bin_2_GM000292 and CL_bin_2_GM000341) or (CL_bin_2_GM000292 and CL_bin_2_GM000340 and CL_bin_2_GM000341).
- ATP [cytosol] + H2O [cytosol] + L-Valine [periplasm] => ADP [cytosol] + H+ [cytosol] + Phosphate [cytosol] + L-Valine [cytosol]. L-valine transport via ABC system (periplasm), encoded by CL_bin_2_GM000292 or (CL_bin_2_GM000292 and CL_bin_2_GM000340) or (CL_bin_2_GM000292 and CL_bin_2_GM000341) or (CL_bin_2_GM000292 and CL_bin_2_GM000340 and CL_bin_2_GM000341) or (CL_bin_2_GM000292 and CL_bin_2_GM001651 and CL_bin_2_GM001652 and CL_bin_2_GM001653 and CL_bin_2_GM001654).
- H+ [periplasm] + Potassium [periplasm] + Zinc [cytosol] => H+ [cytosol] + Potassium [cytosol] + Zinc [periplasm]. Zinc transport out via antiport (periplasm), encoded by CL_bin_2_GM000353 and CL_bin_2_GM001259.
- Fe2+ [periplasm] + GTP [cytosol] + H2O [cytosol] => Fe2+ [cytosol] + GDP [cytosol] + H+ [cytosol] + Phosphate [cytosol]. Iron (II) transport via ABC system (GTP) (periplasm), encoded by CL_bin_2_GM001195.
- Fe2+ [cytosol] + H+ [periplasm] + Potassium [periplasm] => Fe2+ [periplasm] + H+ [cytosol] + Potassium [cytosol]. Iron(II) transport out via antiport (periplasm), encoded by CL_bin_2_GM000353 and CL_bin_2_GM001259.
- ATP [cytosol] + Glycine betaine [periplasm] + H2O [cytosol] => ADP [cytosol] + Glycine betaine [cytosol] + H+ [cytosol] + Phosphate [cytosol]. Glycine betaine transport via ABC system (periplasm), encoded by CL_bin_2_GM001510 and CL_bin_2_GM001511.
- Glycine betaine [cytosol] + H+ [periplasm] => Glycine betaine [periplasm] + H+ [cytosol]. Glycine betaine transport via proton antiport (periplasm), no gene assigned.
- ATP [cytosol] + H2O [cytosol] + L-Isoleucine [periplasm] => ADP [cytosol] + H+ [cytosol] + L-Isoleucine [cytosol] + Phosphate [cytosol]. L-isoleucine transport via ABC system (periplasm), encoded by CL_bin_2_GM000292 or (CL_bin_2_GM000292 and CL_bin_2_GM000340) or (CL_bin_2_GM000292 and CL_bin_2_GM000341) or (CL_bin_2_GM000292 and CL_bin_2_GM000340 and CL_bin_2_GM000341) or (CL_bin_2_GM000292 and CL_bin_2_GM001651 and CL_bin_2_GM001652 and CL_bin_2_GM001653 and CL_bin_2_GM001654).
- H+ [periplasm] + L-Isoleucine [cytosol] => H+ [cytosol] + L-Isoleucine [periplasm]. L-isoleucine transport out via proton antiport (periplasm), no gene assigned.